Naphthalene degradation in Lactiplantibacillus plantarum
Subsystem of Lactobacillus plantarum strain DSM 20246 (Tjmoutinho/Lactobacillus), a genome-scale metabolic model of Lactiplantibacillus plantarum. It holds 7 reactions and 6 genes.
The model file names no subsystems; reactions are grouped by the subsystem or pathway that their identifiers have in BiGG, VMH, KEGG or MetaCyc, so a group may be only a fragment of its pathway.

1. rxn04723 (rxn04723_c), EC 1.2.1.-
   H2O + NAD + 3-Methylsalicylaldehyde <=> NADH + 2 H+ + 3-Methylsalicylate  (cytosol)
   Genes: 1590_._346_._peg_._2275

2. (2-naphthyl)methanol:NAD+ oxidoreductase (rxn04736_c), EC 1.1.1.1
   NAD + (2-Naphthyl)methanol <=> NADH + H+ + 2-Naphthaldehyde  (cytosol)
   Genes: 1590_._346_._peg_._1755 or 1590_._346_._peg_._1915 or 1590_._346_._peg_._196 or 1590_._346_._peg_._2490 or 1590_._346_._peg_._2906

3. rxn04737 (rxn04737_c), EC 1.2.1.-
   H2O + NAD + 2-Naphthaldehyde <=> NADH + 2 H+ + 2-Naphthoic acid  (cytosol)
   Genes: 1590_._346_._peg_._2275

4. salicylaldehyde:NAD+ oxidoreductase (rxn02107_c), EC 1.2.1.-, 1.2.1.65
   H2O + NAD + Salicylaldehyde <=> NADH + 2 H+ + SALC  (cytosol)
   Genes: 1590_._346_._peg_._2275

5. 1-hydroxymethylnaphthalene:NAD+ oxidoreductase (rxn04726_c), EC 1.1.1.1
   NAD + 1-Naphthalenemethanol <=> NADH + H+ + 1-Naphthaldehyde  (cytosol)
   Genes: 1590_._346_._peg_._1755 or 1590_._346_._peg_._1915 or 1590_._346_._peg_._196 or 1590_._346_._peg_._2490 or 1590_._346_._peg_._2906

6. rxn04727 (rxn04727_c), EC 1.2.1.-
   H2O + NAD + 1-Naphthaldehyde <=> NADH + 2 H+ + 1-Naphthoic acid  (cytosol)
   Genes: 1590_._346_._peg_._2275

7. rxn04744 (rxn04744_c), EC 1.2.1.-
   H2O + NAD + 4-Hydroxymethylsalicylaldehyde <=> NADH + 2 H+ + 4-Hydroxymethylsalicylate  (cytosol)
   Genes: 1590_._346_._peg_._2275

Genes: 1590_._346_._peg_._2275, 1590_._346_._peg_._1755, 1590_._346_._peg_._1915, 1590_._346_._peg_._196, 1590_._346_._peg_._2490, 1590_._346_._peg_._2906